Phenylalanine metabolism in Bacillus anthracis str. Sterne
Subsystem of KBase model GCF_000008165.1, a genome-scale metabolic model of Bacillus anthracis str. Sterne. It holds 5 reactions and 7 genes.
The model file names no subsystems; reactions are grouped by the subsystem or pathway that their identifiers have in BiGG, VMH, KEGG or MetaCyc, so a group may be only a fragment of its pathway.

- H2O + H+ + 2-Phenylacetamide <-> NH3 + PACT in the cytosol. 2-phenylacetamide amidohydrolase (EC 3.5.1.4), encoded by BAS3944.
- NAD + CoA + Acetaldehyde <-> NADH + Acetyl-CoA + H+ in the cytosol. acetaldehyde:NAD+ oxidoreductase (CoA-acetylating) (EC 1.2.1.10), encoded by BAS4267.
- NAD + 4 H+ + (3S)-3-Hydroxyadipyl-CoA <-> NADH + 3-Oxoadipyl-CoA in the cytosol. (S)-3-hydroxyacyl-CoA:NAD+ oxidoreductase (EC 1.1.1.157, 1.1.1.35), encoded by BAS4877.
- 2-Oxoglutarate + L-Phenylalanine <-> L-Glutamate + Phenylpyruvate in the cytosol. L-Phenylalanine:2-oxoglutarate aminotransferase (EC 2.6.1.1, 2.6.1.5, 2.6.1.57), encoded by BAS1454 or (BAS2746 and BAS1428).
- O2 + Phenylpyruvate -> CO2 + 2-Hydroxyphenylacetate in the cytosol. Phenylpyruvate:oxygen oxidoreductase (hydroxylating,decarboxylating) (EC 1.13.11.27), encoded by BAS0226.